Chitin biosynthesis in Aspergillus niger
Subsystem of all_models_refined (auz107/DS_Lab), a genome-scale metabolic model of Aspergillus niger. It holds 5 reactions.

reaction | equation | compartment | EC | gene rule | PMID
Glutamine-fructose-6-phosphate transaminase (isomerizing) | beta-D-Fructose 6-phosphate + L-Glutamine -> D-Glucosamine 6-phosphate + L-Glutamate | several | - | - | -
Glucosamine-phosphate N-acetyltransferase | Acetyl-CoA + D-Glucosamine 6-phosphate <-> CoA + N-Acetyl-D-glucosamine 6-phosphate | several | - | - | -
Phosphoacetylglucosamine mutase | N-Acetyl-D-glucosamine 6-phosphate <-> N-Acetyl-D-glucosamine 1-phosphate | several | - | - | -
UDP-N-acetylglucosamine pyrophosphorylase | N-Acetyl-D-glucosamine 1-phosphate + UTP <-> Pyrophosphate + UDP-N-acetyl-D-glucosamine | several | - | - | -
Chitin synthase (chs1, chs2) | UDP-N-acetyl-D-glucosamine -> Chitin + UDP | several | - | - | -